One subsystem of Model Exported from COBRA Toolbox (hongzhonglu/yeast_GEM_multi_omics_analysis), a genome-scale metabolic model of Saccharomyces cerevisiae S288C: 205 reactions and 88 genes.

1. ATPase, cytosolic
   ATP + H2O → ADP + H+ + phosphate  (cytoplasm)
   Genes: (PMP1 [YCR024C-A] and PMP2 [YEL017C-A] and PMA1 [YGL008C]) or (PMP1 [YCR024C-A] and PMP2 [YEL017C-A] and PMA2 [YPL036W]) or YND1 [YER005W]

2. (R,R)-butanediol transport
   (R,R)-2,3-butanediol (s_0035) ⇌ (R,R)-2,3-butanediol (s_0036)  (cytoplasm)

3. 2-methylbutyl transport
   2-methylbutyl acetate (s_0172) → 2-methylbutyl acetate (s_0173)  (cytoplasm)

4. 4-aminobutyrate transport
   gamma-aminobutyrate (s_0736) + H+ (s_0796) → gamma-aminobutyrate (s_0734) + H+ (s_0794)  (cytoplasm)
   Genes: UGA4 [YDL210W] or PUT4 [YOR348C]

5. 5-formyltetrahydrofolic acid transport
   5-formyltetrahydrofolic acid (s_0320) ⇌ 5-formyltetrahydrofolic acid (s_0319)  (cytoplasm)

6. acetic ester transport
   ethyl acetate (s_0685) → ethyl acetate (s_0686)  (cytoplasm)

7. adenosine transport
   adenosine (s_0387) + H+ (s_0796) → adenosine (s_0386) + H+ (s_0794)  (cytoplasm)
   Genes: FUN26 [YAL022C]

8. ammonia transport
   ammonium (s_0420) ⇌ ammonium (s_0419)  (cytoplasm)
   Genes: ATO3 [YDR384C] or MEP1 [YGR121C] or MEP2 [YNL142W] or MEP3 [YPR138C]

9. cytidine transport
   cytidine (s_0544) + H+ (s_0796) → cytidine (s_0543) + H+ (s_0794)  (cytoplasm)
   Genes: FUN26 [YAL022C]

10. D-fructose transport
   D-fructose (s_0554) → D-fructose (s_0553)  (cytoplasm)
   Genes: HXT15 [YDL245C] or HXT7 [YDR342C] or HXT6 [YDR343C] or HXT3 [YDR345C] or HXT13 [YEL069C] or HXT10 [YFL011W] or HXT4 [YHR092C] or HXT1 [YHR094C] or HXT5 [YHR096C] or HXT8 [YJL214W] or HXT9 [YJL219W] or HXT16 [YJR158W] or HXT2 [YMR011W] or HXT17 [YNR072W] or HXT11 [YOL156W]
   Note: equation curated (Issue #332)

11. D-galactose transport
   D-galactose (s_0559) + H+ (s_0796) → D-galactose (s_0558) + H+ (s_0794)  (cytoplasm)
   Genes: HXT10 [YFL011W] or HXT9 [YJL219W] or GAL2 [YLR081W] or HXT14 [YNL318C] or HXT11 [YOL156W]

12. D-mannose transport
   D-mannose (s_0572) + H+ (s_0796) → D-mannose (s_0571) + H+ (s_0794)  (cytoplasm)
   Genes: HXT15 [YDL245C] or HXT7 [YDR342C] or HXT1 [YHR094C] or HXT6 [YDR343C] or HXT3 [YDR345C] or HXT13 [YEL069C] or HXT10 [YFL011W] or HXT5 [YHR096C] or HXT8 [YJL214W] or HXT9 [YJL219W] or HXT16 [YJR158W] or HXT17 [YNR072W] or HXT11 [YOL156W]

13. episterol transport
   episterol (s_0659) ⇌ episterol (s_0657)  (cytoplasm)
   Genes: PDR11 [YIL013C] or AUS1 [YOR011W]

14. ergosterol transport
   ergosterol (s_0668) ⇌ ergosterol (s_0666)  (cytoplasm)
   Genes: PDR11 [YIL013C] or AUS1 [YOR011W]

15. fecosterol transport
   fecosterol (s_0702) ⇌ fecosterol (s_0700)  (cytoplasm)
   Genes: PDR11 [YIL013C] or AUS1 [YOR011W]

16. folic acid transport
   folate (s_0720) ⇌ folate (s_0719)  (cytoplasm)

17. glucose transport
   D-glucose (s_0565) → D-glucose (s_0563)  (cytoplasm)
   Genes: HXT15 [YDL245C] or MPH2 [YDL247W] or HXT7 [YDR342C] or HXT6 [YDR343C] or HXT3 [YDR345C] or STL1 [YDR536W] or HXT13 [YEL069C] or HXT10 [YFL011W] or HXT4 [YHR092C] or HXT1 [YHR094C] or HXT5 [YHR096C] or HXT8 [YJL214W] or HXT9 [YJL219W] or HXT16 [YJR158W] or MPH3 [YJR160C] or GAL2 [YLR081W] or HXT2 [YMR011W] or HXT17 [YNR072W] or HXT11 [YOL156W] or CIN10 [YDR387C]

18. glycerol transport
   glycerol (s_0766) + H+ (s_0796) → glycerol (s_0765) + H+ (s_0794)  (cytoplasm)
   Genes: STL1 [YDR536W] or GUP1 [YGL084C] or GUP2 [YPL189W]

19. glycine transport
   H+ (s_0796) + L-glycine (s_1004) ⇌ H+ (s_0794) + L-glycine (s_1003)  (cytoplasm)
   Genes: AGP1 [YCL025C] or GAP1 [YKR039W] or TAT2 [YOL020W] or PUT4 [YOR348C] or DIP5 [YPL265W]

20. iron (II) transport
   iron(2+) (s_0925) → iron(2+) (s_0924)  (cytoplasm)
   Genes: FET4 [YMR319C] or FET3 [YMR058W]

21. isoamyl acetate transport
   isoamyl acetate (s_0927) → isoamyl acetate (s_0928)  (cytoplasm)

22. isobutyl acetate transport
   isobutyl acetate (s_0935) → isobutyl acetate (s_0936)  (cytoplasm)

23. L-alanine transport
   H+ (s_0796) + L-alanine (s_0956) ⇌ H+ (s_0794) + L-alanine (s_0955)  (cytoplasm)
   Genes: AGP1 [YCL025C] or GAP1 [YKR039W] or PUT4 [YOR348C] or DIP5 [YPL265W]

24. L-arganine transport
   H+ (s_0796) + L-arginine (s_0966) ⇌ H+ (s_0794) + L-arginine (s_0965)  (cytoplasm)
   Genes: CAN1 [YEL063C] or GAP1 [YKR039W] or ALP1 [YNL270C]

25. L-asparagine transport
   H+ (s_0796) + L-asparagine (s_0970) ⇌ H+ (s_0794) + L-asparagine (s_0969)  (cytoplasm)
   Genes: AGP1 [YCL025C] or GNP1 [YDR508C] or GAP1 [YKR039W] or DIP5 [YPL265W]

26. L-aspartate transport
   H+ (s_0796) + L-aspartate (s_0974) ⇌ H+ (s_0794) + L-aspartate (s_0973)  (cytoplasm)
   Genes: AGP3 [YFL055W] or GAP1 [YKR039W] or DIP5 [YPL265W]

27. L-carnitine transport
   (R)-carnitine (s_0022) ⇌ (R)-carnitine (s_0021)  (cytoplasm)
   Genes: AGP2 [YBR132C]

28. L-cystine transport
   H+ (s_0796) + L-cysteine (s_0982) ⇌ H+ (s_0794) + L-cysteine (s_0981)  (cytoplasm)
   Genes: BAP2 [YBR068C] or TAT1 [YBR069C] or AGP1 [YCL025C] or BAP3 [YDR046C] or GNP1 [YDR508C] or GAP1 [YKR039W] or TAT2 [YOL020W]

29. L-glutamate transport
   H+ (s_0796) + L-glutamate (s_0992) ⇌ H+ (s_0794) + L-glutamate (s_0991)  (cytoplasm)
   Genes: AGP1 [YCL025C] or AGP3 [YFL055W] or GAP1 [YKR039W] or DIP5 [YPL265W]

30. L-glutamine transport
   H+ (s_0796) + L-glutamine (s_1000) ⇌ H+ (s_0794) + L-glutamine (s_0999)  (cytoplasm)
   Genes: AGP1 [YCL025C] or GNP1 [YDR508C] or GAP1 [YKR039W] or DIP5 [YPL265W]

31. L-histidine transport
   H+ (s_0796) + L-histidine (s_1007) ⇌ H+ (s_0794) + L-histidine (s_1006)  (cytoplasm)
   Genes: TAT1 [YBR069C] or HIP1 [YGR191W] or GAP1 [YKR039W]

32. L-isoleucine transport
   H+ (s_0796) + L-isoleucine (s_1017) ⇌ H+ (s_0794) + L-isoleucine (s_1016)  (cytoplasm)
   Genes: BAP2 [YBR068C] or TAT1 [YBR069C] or AGP1 [YCL025C] or BAP3 [YDR046C] or GAP1 [YKR039W]

33. L-leucine transport
   H+ (s_0796) + L-leucine (s_1022) ⇌ H+ (s_0794) + L-leucine (s_1021)  (cytoplasm)
   Genes: BAP2 [YBR068C] or TAT1 [YBR069C] or AGP1 [YCL025C] or BAP3 [YDR046C] or GNP1 [YDR508C] or GAP1 [YKR039W]

34. L-lysine transport
   H+ (s_0796) + L-lysine (s_1026) ⇌ H+ (s_0794) + L-lysine (s_1025)  (cytoplasm)
   Genes: GAP1 [YKR039W] or LYP1 [YNL268W]

35. L-methionine transport
   H+ (s_0796) + L-methionine (s_1030) ⇌ H+ (s_0794) + L-methionine (s_1029)  (cytoplasm)
   Genes: BAP2 [YBR068C] or AGP1 [YCL025C] or BAP3 [YDR046C] or GNP1 [YDR508C] or MUP1 [YGR055W] or MUP3 [YHL036W] or GAP1 [YKR039W]

36. L-phenylalanine transport
   H+ (s_0796) + L-phenylalanine (s_1033) ⇌ H+ (s_0794) + L-phenylalanine (s_1032)  (cytoplasm)
   Genes: BAP2 [YBR068C] or AGP1 [YCL025C] or BAP3 [YDR046C] or GAP1 [YKR039W] or TAT2 [YOL020W]

37. L-proline transport
   H+ (s_0796) + L-proline (s_1036) ⇌ H+ (s_0794) + L-proline (s_1035)  (cytoplasm)
   Genes: GAP1 [YKR039W] or PUT4 [YOR348C]

38. L-serine transport
   H+ (s_0796) + L-serine (s_1041) ⇌ H+ (s_0794) + L-serine (s_1039)  (cytoplasm)
   Genes: AGP1 [YCL025C] or GNP1 [YDR508C] or AGP3 [YFL055W] or GAP1 [YKR039W] or DIP5 [YPL265W] or TMS1 [YDR105C]

39. L-threonine transport
   H+ (s_0796) + L-threonine (s_1046) ⇌ H+ (s_0794) + L-threonine (s_1045)  (cytoplasm)
   Genes: AGP1 [YCL025C] or GNP1 [YDR508C] or GAP1 [YKR039W]

40. L-tryptophan transport
   H+ (s_0796) + L-tryptophan (s_1049) ⇌ H+ (s_0794) + L-tryptophan (s_1048)  (cytoplasm)
   Genes: BAP2 [YBR068C] or TAT1 [YBR069C] or BAP3 [YDR046C] or GAP1 [YKR039W] or TAT2 [YOL020W]

41. L-tyrosine transport
   H+ (s_0796) + L-tyrosine (s_1052) ⇌ H+ (s_0794) + L-tyrosine (s_1051)  (cytoplasm)
   Genes: BAP2 [YBR068C] or TAT1 [YBR069C] or AGP1 [YCL025C] or BAP3 [YDR046C] or GAP1 [YKR039W] or TAT2 [YOL020W]

42. L-valine transport
   H+ (s_0796) + L-valine (s_1057) ⇌ H+ (s_0794) + L-valine (s_1056)  (cytoplasm)
   Genes: BAP2 [YBR068C] or TAT1 [YBR069C] or AGP1 [YCL025C] or BAP3 [YDR046C] or GAP1 [YKR039W]

43. lanosterol transport
   lanosterol (s_1061) ⇌ lanosterol (s_1059)  (cytoplasm)
   Genes: PDR11 [YIL013C] or AUS1 [YOR011W]

44. orntithine transport
   H+ (s_0796) + ornithine (s_1267) ⇌ H+ (s_0794) + ornithine (s_1266)  (cytoplasm)
   Genes: GAP1 [YKR039W]

45. phenethyl acetate transport
   phenethyl acetate (s_1316) → phenethyl acetate (s_1317)  (cytoplasm)

46. phosphate transport
   H+ (s_0796) + phosphate (s_1324) ⇌ H+ (s_0794) + phosphate (s_1322)  (cytoplasm)
   Genes: PHO89 [YBR296C] or PHO87 [YCR037C] or PHO90 [YJL198W] or PHO84 [YML123C] or PHO91 [YNR013C]

47. potassium transport
   H+ (s_0796) + potassium (s_1374) ⇌ H+ (s_0794) + potassium (s_1373)  (cytoplasm)
   Genes: NHX1 [YDR456W] or TRK1 [YJL129C]

48. putrescine transport
   H+ (s_0794) + putrescine (s_1390) ⇌ H+ (s_0796) + putrescine (s_1389)  (cytoplasm)
   Genes: TPO1 [YLL028W] or TPO4 [YOR273C]

49. sodium proton antiporter
   H+ (s_0796) + sodium (s_1437) ⇌ H+ (s_0794) + sodium (s_1438)  (cytoplasm)
   Genes: NHX1 [YDR456W] or NHA1 [YLR138W]

50. spermidine transport
   H+ (s_0794) + spermidine (s_1440) ⇌ H+ (s_0796) + spermidine (s_1439)  (cytoplasm)
   Genes: AGP2 [YBR132C] or DUR3 [YHL016C] or GAP1 [YKR039W] or TPO1 [YLL028W] or TPO4 [YOR273C] or SAM3 [YPL274W]

51. spermine transport
   H+ (s_0794) + spermine (s_1443) ⇌ H+ (s_0796) + spermine (s_1442)  (cytoplasm)
   Genes: TPO2 [YGR138C] or TPO1 [YLL028W] or TPO4 [YOR273C] or TPO3 [YPR156C]

52. sulfate uniport
   sulphate (s_1468) → sulphate (s_1467)  (cytoplasm)
   Genes: SUL1 [YBR294W] or SUL2 [YLR092W]

53. taurine transport
   taurine (s_1471) ⇌ taurine (s_1472)  (cytoplasm)

54. thiamine transport
   H+ (s_0796) + thiamine (s_1490) → H+ (s_0794) + thiamine (s_1489)  (cytoplasm)
   Genes: THI7 [YLR237W] or NRT1 [YOR071C] or THI72 [YOR192C]
   Note: MetaNetX ID curated (PR #220)

55. water diffusion
   H2O (s_0805) ⇌ H2O (s_0803)  (cytoplasm)
   Genes: AQY2 [YLL052C] or AQY1 [YPR192W]

56. 2-isopropylmalate transport
   2-isopropylmalate (s_0162) ⇌ 2-isopropylmalate (s_0163)  (cytoplasm)

57. 2-methyl-1-butanol transport
   2-methylbutanol (s_0169) ⇌ 2-methylbutanol (s_0170)  (cytoplasm)

58. 2-methylbutanal transport
   2-methylbutanal (s_0166) ⇌ 2-methylbutanal (s_0167)  (cytoplasm)

59. 2-methylpropanal transport
   isobutyraldehyde (s_0937) ⇌ isobutyraldehyde (s_0938)  (cytoplasm)

60. 2-phenylethanol transport
   2-phenylethanol (s_0186) ⇌ 2-phenylethanol (s_0185)  (cytoplasm)

61. 3-methyl-oxopentanoate trasport
   (S)-3-methyl-2-oxopentanoate (s_0058) ⇌ (S)-3-methyl-2-oxopentanoate (s_0056)  (cytoplasm)

62. 3-methylbutanal transport
   3-methylbutanal (s_0234) ⇌ 3-methylbutanal (s_0235)  (cytoplasm)
   Note: MetaNetX ID curated (PR #220)

63. 4-aminobenzoate transport
   4-aminobenzoate (s_0271) ⇌ 4-aminobenzoate (s_0272)  (cytoplasm)

64. 7,8-diaminononanoate transport
   7,8-diaminononanoate (s_0342) ⇌ 7,8-diaminononanoate (s_0341)  (cytoplasm)

65. acetaldehyde transport
   acetaldehyde (s_0360) ⇌ acetaldehyde (s_0359)  (cytoplasm)

66. citrate transport
   citrate (s_0523) ⇌ citrate (s_0522)  (cytoplasm)

67. CO2 transport
   CO2 (s_0456) ⇌ CO2 (s_0458)  (cytoplasm)

68. D-glucosamine 6-phosphate uniport
   alpha-D-glucosamine 6-phosphate (s_0413) ⇌ alpha-D-glucosamine 6-phosphate (s_0412)  (cytoplasm)

69. D-sorbitol transport
   D-glucitol (s_0562) ⇌ D-glucitol (s_0561)  (cytoplasm)
   Genes: HXT15 [YDL245C] or HXT13 [YEL069C] or HXT16 [YJR158W] or HXT17 [YNR072W]

70. deoxyadenosine transport
   2'-deoxyadenosine (s_0133) → 2'-deoxyadenosine (s_0132)  (cytoplasm)

71. deoxycytidine transport
   deoxycytidine (s_0611) → deoxycytidine (s_0610)  (cytoplasm)

72. deoxyguanosine transport
   2'-deoxyguanosine (s_0135) → 2'-deoxyguanosine (s_0134)  (cytoplasm)

73. deoxyinosine transport
   2'-deoxyinosine (s_0137) → 2'-deoxyinosine (s_0136)  (cytoplasm)

74. dTTP uniport
   dTTP (s_0651) ⇌ dTTP (s_0650)  (cytoplasm)

75. ethanol transport
   ethanol (s_0680) ⇌ ethanol (s_0681)  (cytoplasm)

76. myristate (n-C14:0) transport
   myristate (s_1163) ⇌ myristate (s_1161)  (cytoplasm)

77. formate transport
   fumarate (s_0726) ⇌ fumarate (s_0725)  (cytoplasm)

78. glycoaldehyde transport
   glycolaldehyde (s_0776) ⇌ glycolaldehyde (s_0775)  (cytoplasm)

79. guanosine transport
   guanosine (s_0791) → guanosine (s_0790)  (cytoplasm)

80. H+ diffusion
   H+ (s_0796) → H+ (s_0794)  (cytoplasm)

81. hexadecanoate (n-C16:0) transport
   palmitate (s_1288) ⇌ palmitate (s_1286)  (cytoplasm)
   Genes: FAT1 [YBR041W]

82. hexadecenoate (n-C16:1) transport
   palmitoleate (s_1295) ⇌ palmitoleate (s_1293)  (cytoplasm)
   Genes: FAT1 [YBR041W]

83. hypoxanthine transport
   hypoxanthine (s_0844) ⇌ hypoxanthine (s_0843)  (cytoplasm)

84. indole-3-acetaldehyde transport
   indol-3-ylacetaldehyde (s_0850) ⇌ indol-3-ylacetaldehyde (s_0851)  (cytoplasm)

85. inosine transport
   inosine (s_0857) → inosine (s_0856)  (cytoplasm)

86. isoamyl alcohol transport
   isoamylol (s_0929) ⇌ isoamylol (s_0930)  (cytoplasm)

87. isobutyl alcohol transport
   isobutanol (s_0932) ⇌ isobutanol (s_0933)  (cytoplasm)

88. L-arabinitol transport
   L-arabinitol (s_0962) ⇌ L-arabinitol (s_0961)  (cytoplasm)

89. L-homoserine transport
   L-homoserine (s_1015) ⇌ L-homoserine (s_1014)  (cytoplasm)

90. L-malate transport
   (S)-malate (s_0067) ⇌ (S)-malate (s_0066)  (cytoplasm)

91. alpha-ketoglutarate/malate transporter
   (S)-malate (s_0067) + 2-oxoglutarate (s_0180) ⇌ (S)-malate (s_0066) + 2-oxoglutarate (s_0181)  (cytoplasm)

92. 2-oxoglutarate transport
   2-oxoglutarate (s_0181) ⇌ 2-oxoglutarate (s_0180)  (cytoplasm)

93. L-sorbitol transport
   L-glucitol (s_0990) ⇌ L-glucitol (s_0989)  (cytoplasm)
   Genes: HXT15 [YDL245C] or HXT13 [YEL069C] or HXT16 [YJR158W] or HXT17 [YNR072W]

94. L-sorbose transport
   L-sorbose (s_1044) ⇌ L-sorbose (s_1043)  (cytoplasm)
   Genes: HXT15 [YDL245C] or HXT7 [YDR342C] or HXT6 [YDR343C] or HXT3 [YDR345C] or HXT13 [YEL069C] or HXT10 [YFL011W] or HXT4 [YHR092C] or HXT5 [YHR096C] or HXT8 [YJL214W] or HXT9 [YJL219W] or HXT16 [YJR158W] or HXT17 [YNR072W] or HXT11 [YOL156W]

95. NMN transport
   NMN (s_1225) → NMN (s_1224)  (cytoplasm)

96. O2 transport
   oxygen (s_1277) ⇌ oxygen (s_1275)  (cytoplasm)

97. octadecanoate (n-C18:0) transport
   stearate (s_1450) ⇌ stearate (s_1449)  (cytoplasm)
   Genes: FAT1 [YBR041W]

98. oxaloacetate transport
   oxaloacetate (s_1271) ⇌ oxaloacetate (s_1272)  (cytoplasm)

99. PAP uniport
   adenosine 3',5'-bismonophosphate (s_0391) ⇌ adenosine 3',5'-bismonophosphate (s_0390)  (cytoplasm)

100. phenylacetaldehyde transport
   phenylacetaldehyde (s_1318) ⇌ phenylacetaldehyde (s_1319)  (cytoplasm)

101. succinate transport
   succinate (s_1459) ⇌ succinate (s_1458)  (cytoplasm)

102. thymidine transport
   thymidine (s_1494) ⇌ thymidine (s_1493)  (cytoplasm)

103. tryptophol transport
   tryptophol (s_1529) ⇌ tryptophol (s_1530)  (cytoplasm)

104. xanthine transport
   9H-xanthine (s_0358) ⇌ 9H-xanthine (s_0357)  (cytoplasm)

105. xanthosine transport
   xanthosine (s_1564) → xanthosine (s_1563)  (cytoplasm)

106. 14-demethyllanosterol transport
   14-demethyllanosterol (s_2766) ⇌ 14-demethyllanosterol (s_0122)  (cytoplasm)

107. ergosta-5,7,22,24(28)-tetraen-3beta-ol transport
   ergosta-5,7,22,24(28)-tetraen-3beta-ol (s_2768) ⇌ ergosta-5,7,22,24(28)-tetraen-3beta-ol (s_0662)  (cytoplasm)

108. octanoate (n-C8:0) transport
   octanoate (s_1250) ⇌ octanoate (s_1248)  (cytoplasm)

109. decanoate (n-C10:0) transport
   decanoate (s_0597) ⇌ decanoate (s_0595)  (cytoplasm)

110. laurate (n-C12:0) transport
   laurate (s_1067) ⇌ laurate (s_1065)  (cytoplasm)
   Genes: FAT1 [YBR041W]

111. octadecenoate (n-C18:1) transport
   oleate (s_2826) ⇌ oleate (s_1260)  (cytoplasm)
   Genes: FAT1 [YBR041W]

112. Sodium transport ATPase 5 (EC 3.6.3.7)
   ATP + H2O + sodium → ADP + H+ + phosphate + sodium  (cytoplasm)
   Genes: ENA5 [YDR038C] or ENA2 [YDR039C] or ENA1 [YDR040C]
   Note: added after new annotation (PR #142)

113. Protein PNS1 (pH nine-sensitive protein 1)
   choline (s_0512) ⇌ choline (s_0513)  (cytoplasm)
   Genes: PNS1 [YOR161C]
   Note: added after new annotation (PR #142)

114. glycerol 2-phosphate(2-) transport
   glycerol 2-phosphate(2-) (s_4063) ⇌ glycerol 2-phosphate(2-) (s_4062)  (cytoplasm)

115. L-Threonine phosphate transport in via proton symport
   H+ (s_0796) + O-phospho-L-threonine (s_4065) ⇌ H+ (s_0794) + O-phospho-L-threonine (s_4064)  (cytoplasm)

116. Guanosine transport via proton symport
   H+ (s_0796) + guanosine 2'-monophosphate (s_4067) ⇌ H+ (s_0794) + guanosine 2'-monophosphate (s_4066)  (cytoplasm)
   Note: added after the Biolog update (PR #149); guanosine 2'-monophosphate_P Source

117. Guanosine transport via proton symport(for 3'-GMP)
   H+ (s_0796) + 3'-GMP (s_4069) ⇌ H+ (s_0794) + 3'-GMP (s_4068)  (cytoplasm)
   Note: added after the Biolog update (PR #149); 3'-GMP_P Source

118. 2-Phosphoglycolate transport in/out via proton symport
   H+ (s_0796) + 2-phosphoglycolate (s_4070) ⇌ H+ (s_0794) + 2-phosphoglycolate (s_4071)  (cytoplasm)

119. cysteamine S-phosphate transport via proton symport
   cysteamine S-phosphate (s_4075) ⇌ cysteamine S-phosphate (s_4072)  (cytoplasm)
   Note: added after the Biolog update (PR #149); cysteamine S-phosphate_P Source

120. 2-aminobutyrate transport
   H+ (s_0796) + 2-aminobutanoate (s_4080) ⇌ H+ (s_0794) + 2-aminobutanoate (s_4079)  (cytoplasm)
   Note: added after the Biolog update (PR #149); 2-aminobutanoate_N Source

121. Uridine 2'-phosphate transport in via proton symport
   H+ (s_0796) + uridine 2'-phosphate (s_4082) ⇌ H+ (s_0794) + uridine 2'-phosphate (s_4081)  (cytoplasm)

122. 3'-UMP transport in via proton symport
   H+ (s_0796) + 3'-UMP (s_4084) ⇌ H+ (s_0794) + 3'-UMP (s_4083)  (cytoplasm)

123. N-phosphocreatine transport
   H+ (s_0796) + N-phosphocreatine (s_4090) ⇌ H+ (s_0794) + N-phosphocreatine (s_4088)  (cytoplasm)
   Note: added after the Biolog update (PR #149); N-phosphocreatine_P Source

124. creatinine transport
   H+ (s_0796) + creatinine (s_4091) ⇌ H+ (s_0794) + creatinine (s_4089)  (cytoplasm)
   Note: added after the Biolog update (PR #149); N-phosphocreatine_P Source

125. L-arginine phosphate transport in/out via proton symport
   H+ (s_0796) + N(omega)-phospho-L-arginine (s_4093) ⇌ H+ (s_0794) + N(omega)-phospho-L-arginine (s_4092)  (cytoplasm)

126. Tripolyphosphate transport in via proton symport
   H+ (s_0796) + triphosphate (s_4099) ⇌ H+ (s_0794) + triphosphate (s_4098)  (cytoplasm)

127. Cytidine- 2'- Monophosphate transport in via proton symport
   H+ (s_0796) + cytidine 2'-phosphate (s_4101) ⇌ H+ (s_0794) + cytidine 2'-phosphate (s_4100)  (cytoplasm)

128. 2',3'-Cyclic UMP transport in via proton symport
   H+ (s_0796) + 2',3'-cyclic UMP (s_4103) ⇌ H+ (s_0794) + 2',3'-cyclic UMP (s_4102)  (cytoplasm)

129. 3-Sulfino-L-alanine transport via proton antiport
   H+ (s_0796) + 3-sulfino-L-alanine (s_4105) ⇌ H+ (s_0794) + 3-sulfino-L-alanine (s_4104)  (cytoplasm)

130. 3AMP transport via diffusion (extracellular to periplasm)
   3'-AMP (s_4107) ⇌ 3'-AMP (s_4106)  (cytoplasm)

131. Palatinose transport in via proton symport
   H+ (s_0796) + 6-O-alpha-D-glucopyranosyl-D-fructofuranose (s_4109) ⇌ H+ (s_0794) + 6-O-alpha-D-glucopyranosyl-D-fructofuranose (s_4108)  (cytoplasm)

132. Acetylcysteine transport via proton symport
   H+ (s_0796) + N-acetyl-L-cysteine (s_4111) ⇌ H+ (s_0794) + N-acetyl-L-cysteine (s_4110)  (cytoplasm)

133. etrathionate transport via diffusion
   tetrathionate (s_4114) ⇌ tetrathionate (s_4112)  (cytoplasm)

134. 5-Dehydro-D-gluconate transport via proton symport
   H+ (s_0796) + 5-dehydro-D-gluconate (s_4118) ⇌ H+ (s_0794) + 5-dehydro-D-gluconate (s_4117)  (cytoplasm)

135. 2',3'-Cyclic CMP transport in via proton symport
   H+ (s_0796) + 2',3'-cyclic CMP (s_4127) ⇌ H+ (s_0794) + 2',3'-cyclic CMP (s_4126)  (cytoplasm)

136. Methanol diffusion
   methanol (s_4123) → methanol (s_4124)  (cytoplasm)

137. alpha-Methyl-D-glucoside transport via proton symport
   H+ (s_0796) + methyl alpha-D-glucopyranoside (s_4125) ⇌ H+ (s_0794) + methyl alpha-D-glucopyranoside (s_4122)  (cytoplasm)

138. D-tagatose uptake via diffusion
   D-tagatose (s_4130) ⇌ D-tagatose (s_4128)  (cytoplasm)
   Genes: HXT15 [YDL245C] or HXT7 [YDR342C] or HXT6 [YDR343C] or HXT3 [YDR345C] or HXT13 [YEL069C] or HXT10 [YFL011W] or HXT4 [YHR092C] or HXT1 [YHR094C] or HXT5 [YHR096C] or HXT8 [YJL214W] or HXT9 [YJL219W] or HXT16 [YJR158W] or HXT2 [YMR011W] or HXT17 [YNR072W] or HXT11 [YOL156W]
   Note: added after the Biolog update (PR #149); D-tagatose_C Source

139. glycerol 1-phosphate transport
   glycerol 1-phosphate (s_4049) ⇌ glycerol 1-phosphate (s_4048)  (cytoplasm)
   Note: added after the Biolog update (PR #149); glycerol 1-phosphate_P Source

140. D-O-Phosphoserine transport in/out via proton symport
   H+ (s_0796) + O-phosphonatooxy-D-serine(2-) (s_4078) ⇌ H+ (s_0794) + O-phosphonatooxy-D-serine(2-) (s_4077)  (cytoplasm)

141. L-Cysteate transport via proton symport
   H+ (s_0796) + L-cysteate (s_4139) ⇌ H+ (s_0794) + L-cysteate (s_4138)  (cytoplasm)

142. 2-Hydroxyethanesulfonate transport via proton symport
   H+ (s_0796) + 2-hydroxyethane-1-sulfonate (s_4116) ⇌ H+ (s_0794) + 2-hydroxyethane-1-sulfonate (s_4115)  (cytoplasm)

143. 3-Oxalomalate transport via proton symport
   H+ (s_0796) + 3-oxalomalate(3-) (s_4137) ⇌ H+ (s_0794) + 3-oxalomalate(3-) (s_4136)  (cytoplasm)

144. N-Acetylmethionine transport via proton symport
   H+ (s_0796) + N(alpha)-acetyl-L-methionine (s_4135) ⇌ H+ (s_0794) + N(alpha)-acetyl-L-methionine (s_4134)  (cytoplasm)

145. Phosphotyrosine transport via proton symport
   H+ (s_0796) + O(4)-phospho-L-tyrosine (s_4097) ⇌ H+ (s_0794) + O(4)-phospho-L-tyrosine (s_4096)  (cytoplasm)

146. thymidine 3-monophosphate transport
   thymidine 3'-monophosphate (s_4045) ⇌ thymidine 3'-monophosphate (s_4044)  (cytoplasm)
   Note: added after the Biolog update (PR #149); thymidine 3'-monophosphate_P Source

147. thymidine 5-monophosphate transport
   thymidine 5'-monophosphate (s_4047) ⇌ thymidine 5'-monophosphate (s_4046)  (cytoplasm)
   Note: added after the Biolog update (PR #149); thymidine 5'-monophosphate_P Source

148. 23cGMP transport via diffusion (extracellular to periplasm)
   2',3'-cyclic GMP (s_4095) ⇌ 2',3'-cyclic GMP (s_4094)  (cytoplasm)

149. D-Glycerate 2-phosphate transport in/out via proton symport
   H+ (s_0796) + 2-phospho-D-glyceric acid (s_4141) ⇌ 2-phospho-D-glyceric acid (s_0188) + H+ (s_0794)  (cytoplasm)

150. 3-Phospho-D-glycerate transport in/out via proton symport
   H+ (s_0796) + 3-phosphonato-D-glycerate(3-) (s_4142) ⇌ 3-phosphonato-D-glycerate(3-) (s_0260) + H+ (s_0794)  (cytoplasm)

151. D-glucose 1-phosphate transport via diffusion
   D-glucose 1-phosphate (s_4145) ⇌ D-glucose 1-phosphate (s_0567)  (cytoplasm)

152. carbamoyl phosphate nuclear transport via diffusion
   carbamoyl phosphate (s_4146) ⇌ carbamoyl phosphate (s_0455)  (cytoplasm)

153. O-Phospho-L-serine transport in via proton symport
   H+ (s_0796) + 3-phospho-serine (s_4147) ⇌ 3-phospho-serine (s_0259) + H+ (s_0794)  (cytoplasm)

154. GMP transport via proton symport
   H+ (s_0796) + GMP (s_4148) ⇌ GMP (s_0782) + H+ (s_0794)  (cytoplasm)

155. myo-inositol phosphate transport via diffusion (extracellular to periplasm)
   myo-inositol hexakisphosphate (s_4149) ⇌ myo-inositol hexakisphosphate (s_1158)  (cytoplasm)

156. D-glucose 6-phosphate transport
   D-glucose 6-phosphate (s_4150) ⇌ D-glucose 6-phosphate (s_0568)  (cytoplasm)

157. UMP transport
   UMP (s_4151) ⇌ UMP (s_1545)  (cytoplasm)

158. Phosphoenolpyruvate transport in via proton symport
   H+ (s_0796) + phosphoenolpyruvate (s_4152) ⇌ H+ (s_0794) + phosphoenolpyruvate (s_1360)  (cytoplasm)

159. Mannose 6-phosphate transport via diffusion (extracellular to periplasm)
   D-mannose 6-phosphate (s_4153) ⇌ D-mannose 6-phosphate (s_0574)  (cytoplasm)

160. O-Phosphoryl-Ethanolamine transport in via proton symport
   H+ (s_0796) + O-phosphoethanolamine (s_4154) ⇌ H+ (s_0794) + O-phosphoethanolamine (s_1239)  (cytoplasm)
   Genes: DNF2 [YDR093W]

161. 6-Phospho-D-gluconate transport in/out via proton symport
   H+ (s_0796) + 6-phospho-D-gluconate (s_4155) ⇌ 6-phospho-D-gluconate (s_0340) + H+ (s_0794)  (cytoplasm)

162. MAN1P transport in/out via proton symport
   H+ (s_0796) + D-mannose 1-phosphate (s_4156) ⇌ D-mannose 1-phosphate (s_0573) + H+ (s_0794)  (cytoplasm)

163. Pyrophosphate transport in via proton symport
   2 H+ (s_0796) + diphosphate (s_4157) ⇌ diphosphate (s_0633) + 2 H+ (s_0794)  (cytoplasm)

164. Choline phosphate intracellular transport
   choline phosphate (s_4158) ⇌ choline phosphate (s_0514)  (cytoplasm)
   Note: added after the Biolog update (PR #149); choline phosphate_P Source

165. thiosulfate transport
   thiosulfate (s_4159) ⇌ thiosulfate (s_4113)  (cytoplasm)

166. AMP transport in/out via proton symport
   H+ (s_0796) + AMP (s_4160) ⇌ AMP (s_0423) + H+ (s_0794)  (cytoplasm)

167. 23cAMP transport via diffusion (extracellular to periplasm)
   2',3'-cyclic AMP (s_4161) ⇌ 2',3'-cyclic AMP (s_0131)  (cytoplasm)

168. Adenosine- 2'-Monophosphate transport in via proton symport
   H+ (s_0796) + adenosine 2'-phosphate (s_4162) ⇌ adenosine 2'-phosphate (s_0389) + H+ (s_0794)  (cytoplasm)

169. CMP transport in/out via proton symport
   H+ (s_0796) + CMP (s_4163) ⇌ CMP (s_0526) + H+ (s_0794)  (cytoplasm)

170. D-glucosamine transport via diffusion (extracellular to periplasm)
   D-Glucosamine (s_4164) ⇌ D-Glucosamine (s_3953)  (cytoplasm)

171. L-Citrulline transport in via proton symport
   H+ (s_0796) + L-citrulline (s_4166) ⇌ H+ (s_0794) + L-citrulline (s_0979)  (cytoplasm)
   Genes: GAP1 [YKR039W]

172. Dihydroxyacetone transport via facilitated diffusion
   glycerone (s_4167) ⇌ glycerone (s_0771)  (cytoplasm)

173. N-acetyl-L-glutamate transport
   N-acetyl-L-glutamate (s_4172) ⇌ N-acetyl-L-glutamate (s_4173)  (cytoplasm)
   Note: added after the Biolog update (PR #149); N-acetyl-L-glutamate_N Source

174. Lipoamide transport via proton symport
   H+ (s_0796) + lipoamide (s_4174) ⇌ H+ (s_0794) + lipoamide (s_4175)  (cytoplasm)

175. L-methionine S-oxide transport via diffusion (extracellular)
   L-Methionine S-oxide (s_4176) ⇌ L-Methionine S-oxide (s_3837)  (cytoplasm)

176. Cysteamine transport via proton antiport
   H+ (s_0796) + cysteamine (s_4074) ⇌ H+ (s_0794) + cysteamine (s_4073)  (cytoplasm)

177. Ca(2+) transport
   H+ (s_0796) + Ca(2+) (s_4199) ⇌ H+ (s_0794) + Ca(2+) (s_3880)  (cytoplasm)
   Genes: SMF1 [YOL122C]
   Note: added for BiomassUpdate (PR #174)

178. chloride transport
   chloride (s_4200) ⇌ chloride (s_3778)  (cytoplasm)
   Genes: BOR1 [YNL275W]
   Note: added for BiomassUpdate (PR #174)

179. Cu2(+) transport
   H+ (s_0796) + Cu2(+) (s_4201) ⇌ H+ (s_0794) + Cu2(+) (s_4019)  (cytoplasm)
   Genes: SMF1 [YOL122C]
   Note: added for BiomassUpdate (PR #174)

180. Mn(2+) transport
   H+ (s_0796) + Mn(2+) (s_4202) ⇌ H+ (s_0794) + Mn(2+) (s_3801)  (cytoplasm)
   Genes: ALR1 [YOL130W]
   Note: added for BiomassUpdate (PR #174)

181. Zn(2+) transport
   H+ (s_0796) + Zn(2+) (s_4203) ⇌ H+ (s_0794) + Zn(2+) (s_3822)  (cytoplasm)
   Genes: ZRT1 [YGL255W] or ZRT2 [YLR130C]
   Note: added for BiomassUpdate (PR #174)

182. Mg(2+) transport
   H+ (s_0796) + Mg(2+) (s_4204) ⇌ H+ (s_0794) + Mg(2+) (s_4013)  (cytoplasm)
   Genes: HIP1 [YGR191W] or ALR1 [YOL130W]
   Note: added for BiomassUpdate (PR #174)

183. ethyl hexanoate transport
   ethyl hexanoate (s_4221) ⇌ ethyl hexanoate (s_4226)  (cytoplasm)
   Note: added for FA ester pathways (PR #190)

184. ethyl octanoate transport
   ethyl octanoate (s_4222) ⇌ ethyl octanoate (s_4227)  (cytoplasm)
   Note: added for FA ester pathways (PR #190)

185. ethyl butanoate transport
   ethyl butanoate (s_4223) ⇌ ethyl butanoate (s_4228)  (cytoplasm)
   Note: added for FA ester pathways (PR #190)

186. hexyl acetate transport
   hexyl acetate (s_4224) → hexyl acetate (s_4229)  (cytoplasm)
   Note: added for FA ester pathways (PR #190)

187. ethyl decanoate transport
   ethyl decanoate (s_4225) → ethyl decanoate (s_4230)  (cytoplasm)
   Note: added for FA ester pathways (PR #190)

188. propanal transport, cytosol
   propanal (s_4232) ⇌ propanal (s_4236)  (cytoplasm)
   Note: added for FA ester pathways (PR #190)

189. 1-propyl alcohol transport, cytosol
   propanol (s_4233) ⇌ propanol (s_4237)  (cytoplasm)
   Note: added for FA ester pathways (PR #190)

190. methional transport, cytosol
   methional (s_4238) ⇌ methional (s_4242)  (cytoplasm)
   Note: added for FA ester pathways (PR #190)

191. methionol transport, cytosol
   methionol (s_4239) ⇌ methionol (s_4243)  (cytoplasm)
   Note: added for FA ester pathways (PR #190)

192. (4-hydroxyphenyl)acetaldehyde transport, cytosol
   (4-hydroxyphenyl)acetaldehyde (s_4244) ⇌ (4-hydroxyphenyl)acetaldehyde (s_4248)  (cytoplasm)
   Note: added for FA ester pathways (PR #190)

193. tyrosol transport, cytosol
   tyrosol (s_4245) ⇌ tyrosol (s_4249)  (cytoplasm)
   Note: added for FA ester pathways (PR #190)

194. tyrosyl acetate transport
   tyrosyl acetate (s_4254) → tyrosyl acetate (s_4255)  (cytoplasm)
   Note: added for FA ester pathways (PR #190)

195. methionyl acetate transport
   methionyl acetate (s_4256) → methionyl acetate (s_4257)  (cytoplasm)
   Note: added for FA ester pathways (PR #190)

196. propyl acetate transport
   propyl acetate (s_4258) → propyl acetate (s_4259)  (cytoplasm)
   Note: added for FA ester pathways (PR #190)

197. ethyl-(2S)-lactate transport
   ethyl (2S)-lactate (s_4271) ⇌ ethyl (2S)-lactate (s_4270)  (cytoplasm)
   Note: Volatile esters and polyphosphate curation (PR #337)

198. ethyl-(2R)-lactate transport
   ethyl (2R)-lactate (s_4273) ⇌ ethyl (2R)-lactate (s_4272)  (cytoplasm)
   Note: Volatile esters and polyphosphate curation (PR #337)

199. diethyl-succinate transport
   diethyl succinate (s_4274) ⇌ diethyl succinate (s_4275)  (cytoplasm)
   Note: Volatile esters and polyphosphate curation (PR #337)

200. monoethyl-succinate transport
   monoethyl succinate (s_4276) ⇌ monoethyl succinate (s_4277)  (cytoplasm)
   Note: Volatile esters and polyphosphate curation (PR #337)

201. ethyl-benzoate transport
   ethyl benzoate (s_4278) ⇌ ethyl benzoate (s_4279)  (cytoplasm)
   Note: Volatile esters and polyphosphate curation (PR #337)

202. ethyl-pyruvate transport
   ethyl pyruvate (s_4280) ⇌ ethyl pyruvate (s_4281)  (cytoplasm)
   Note: Volatile esters and polyphosphate curation (PR #337)

203. benzyl-acetate transport
   benzyl acetate (s_4288) ⇌ benzyl acetate (s_4289)  (cytoplasm)
   Note: Volatile esters and polyphosphate curation (PR #337)

204. ethyl-isobutyrate transport
   ethyl isobutyrate (s_4286) ⇌ ethyl isobutyrate (s_4287)  (cytoplasm)
   Note: Volatile esters and polyphosphate curation (PR #337)

205. ethyl-2-methylbutyrate transport
   ethyl 2-methylbutyrate (s_4283) ⇌ ethyl 2-methylbutyrate (s_4284)  (cytoplasm)
   Note: Volatile esters and polyphosphate curation (PR #337)

Genes: PMP1, PMP2, PMA1, PMA2, YND1, UGA4, PUT4, FUN26, ATO3, MEP1, MEP2, MEP3, HXT15, HXT7, HXT6, HXT3, HXT13, HXT10, HXT4, HXT1, HXT5, HXT8, HXT9, HXT16, HXT2, HXT17, HXT11, GAL2, HXT14, PDR11, AUS1, MPH2, STL1, MPH3, CIN10, GUP1, GUP2, AGP1, GAP1, TAT2, DIP5, FET4, FET3, CAN1, ALP1, GNP1, AGP3, AGP2, BAP2, TAT1, BAP3, HIP1, LYP1, MUP1, MUP3, TMS1, PHO89, PHO87, PHO90, PHO84, PHO91, NHX1, TRK1, TPO1, TPO4, NHA1, DUR3, SAM3, TPO2, TPO3, SUL1, SUL2, THI7, NRT1, THI72, AQY2, AQY1, FAT1, ENA5, ENA2, ENA1, PNS1, DNF2, SMF1, BOR1, ALR1, ZRT1, ZRT2

Subsystem: Transport [c, e]